One subsystem of EMBL GEMs Oceanobacillus caeni HM6, a genome-scale metabolic model of Oceanobacillus caeni HM6: 4 reactions and 3 genes.
The model file names no subsystems; reactions are grouped by the subsystem or pathway that their identifiers have in BiGG, VMH, KEGG or MetaCyc, so a group may be only a fragment of its pathway.

1. R R  butanediol dehydrogenase, EC 1.1.1.4
   NAD+ + R R 2 3 Butanediol <=> H+ + NADH + R Acetoin  (cytosol)
   Genes: WP_060668801.1

2. Butyrate kinase, EC 2.7.2.7
   ATP + Butyrate (n-C4:0) => ADP + Butanoyl phosphate  (cytosol)

3. Phosphate butyryltransferase, EC 2.3.1.19
   Butanoyl-CoA + Phosphate <=> CoA + Butanoyl phosphate  (cytosol)
   Genes: WP_060669030.1

4. HCO3 equilibration reaction, EC 4.2.1.1
   CO2 + H2O <=> H+ + Bicarbonate  (cytosol)
   Genes: WP_060667495.1 (can also be spontaneous)

Genes: WP_060668801.1, WP_060667495.1, WP_060669030.1

Subsystem: Butanoate metabolism